Path2Models BMID000000140525: Fatty acid elongation
Organism: Klebsiella pneumoniae subsp. pneumoniae (strain ATCC 700721 / MGH 78578)
25 reactions and 13 genes.
The model assigns no subsystems; reactions are grouped by the KEGG pathway of their KEGG reaction, so a group may be only a fragment of its pathway. Arrows are two-way because the pipeline did not curate directions.

- CoA + 3-oxohexanoyl-CoA ⇌ acetyl-CoA(4-) + butanoyl-CoA in the intracellular. butanoyl-CoA:acetyl-CoA C-butanoyltransferase (EC 2.3.1.155, 2.3.1.16, 2.3.1.9), encoded by KPN_01693 or KPN_02055 or KPN_03268 or KPN_02724 or KPN_04339.
- CoA + 3-oxooctanoyl-CoA ⇌ acetyl-CoA(4-) + hexanoyl-CoA in the intracellular. Hexanoyl-CoA:acetyl-CoA C-acyltransferase (EC 2.3.1.155, 2.3.1.16, 2.3.1.9), encoded by KPN_02724 or KPN_04339.
- CoA + 3-oxodecanoyl-CoA ⇌ acetyl-CoA(4-) + octanoyl-CoA(4-) in the intracellular. Octanoyl-CoA:acetyl-CoA C-acyltransferase (EC 2.3.1.155, 2.3.1.16, 2.3.1.9), encoded by KPN_02724 or KPN_04339.
- CoA + 3-oxolauroyl-CoA ⇌ acetyl-CoA(4-) + decanoyl-CoA in the intracellular. Decanoyl-CoA:acetyl-CoA C-acyltransferase (EC 2.3.1.155, 2.3.1.16, 2.3.1.9), encoded by KPN_02724 or KPN_04339.
- CoA + 3-oxotetradecanoyl-CoA ⇌ acetyl-CoA(4-) + lauroyl-CoA(4-) in the intracellular. Lauroyl-CoA:acetyl-CoA C-acyltransferase (EC 2.3.1.155, 2.3.1.16, 2.3.1.9), encoded by KPN_02724 or KPN_04339.
- CoA + 3-oxopalmitoyl-CoA(4-) ⇌ acetyl-CoA(4-) + myristoyl-CoA(4-) in the intracellular. myristoyl-CoA:acetylCoA C-myristoyltransferase (EC 2.3.1.155, 2.3.1.16, 2.3.1.9), encoded by KPN_02724 or KPN_04339.
- H(+) + NADPH + trans-tetradec-2-enoyl-CoA ⇌ myristoyl-CoA(4-) + NADP(+) in the intracellular. trans-Tetradec-2-enoyl-CoA reductase (EC 1.3.1.38, 1.3.1.8), encoded by KPN_00235.
- H(+) + (E)-hexadec-2-enoyl-CoA + NADPH ⇌ NADP(+) + palmitoyl-CoA in the intracellular. hexadecanoyl-CoA:NADP+ trans-2-oxidoreductase (EC 1.3.1.38, 1.3.1.8), encoded by KPN_00235.
- H(+) + NADPH + trans-dodec-2-enoyl-CoA(4-) ⇌ lauroyl-CoA(4-) + NADP(+) in the intracellular. trans-Dodec-2-enoyl-CoA reductase (EC 1.3.1.38, 1.3.1.8), encoded by KPN_00235.
- H(+) + trans-dec-2-enoyl-CoA + NADPH ⇌ decanoyl-CoA + NADP(+) in the intracellular. trans-Dec-2-enoyl-CoA reductase (EC 1.3.1.38, 1.3.1.8), encoded by KPN_00235.
- H(+) + NADPH + trans-oct-2-enoyl-CoA ⇌ octanoyl-CoA(4-) + NADP(+) in the intracellular. trans-Oct-2-enoyl-CoA reductase (EC 1.3.1.38, 1.3.1.8), encoded by KPN_00235.
- H(+) + NADPH + trans-hex-2-enoyl-CoA ⇌ NADP(+) + hexanoyl-CoA in the intracellular. trans-Hex-2-enoyl-CoA reductase (EC 1.3.1.38, 1.3.1.8), encoded by KPN_00235.
- H2O + palmitoyl-CoA ⇌ H(+) + palmitate + CoA in the intracellular. Palmitoyl-CoA hydrolase (EC 3.1.2.2, 3.1.2.22), encoded by KPN_01243 or KPN_00415 or KPN_00472 or KPN_02322.
- H(+) + NADH(2-) + 3-oxohexanoyl-CoA ⇌ (S)-3-hydroxyhexanoyl-CoA + NAD(+) in the intracellular. (S)-hydroxyhexanoyl-CoA:NAD+ oxidoreductase (EC 1.1.1.211, 1.1.1.35), encoded by KPN_02723 or KPN_04340.
- H2O + trans-hex-2-enoyl-CoA ⇌ (S)-3-hydroxyhexanoyl-CoA in the intracellular. (S)-Hydroxyhexanoyl-CoA hydro-lyase (EC 4.2.1.-, 4.2.1.17, 4.2.1.74), encoded by KPN_01474 or KPN_02723 or KPN_04340.
- H(+) + NADH(2-) + 3-oxooctanoyl-CoA ⇌ (S)-3-hydroxyoctanoyl-CoA + NAD(+) in the intracellular. (S)-hydroxyoctanoyl-CoA:NAD+ oxidoreductase (EC 1.1.1.211, 1.1.1.35), encoded by KPN_02723 or KPN_04340.
- H2O + trans-oct-2-enoyl-CoA ⇌ (S)-3-hydroxyoctanoyl-CoA in the intracellular. (S)-Hydroxyoctanoyl-CoA hydro-lyase (EC 4.2.1.17, 4.2.1.74), encoded by KPN_01474 or KPN_02723 or KPN_04340.
- H(+) + NADH(2-) + 3-oxodecanoyl-CoA ⇌ (S)-3-hydroxydecanoyl-CoA + NAD(+) in the intracellular. (S)-hydroxydecanoyl-CoA:NAD+ oxidoreductase (EC 1.1.1.211, 1.1.1.35), encoded by KPN_02723 or KPN_04340.
- H2O + trans-dec-2-enoyl-CoA ⇌ (S)-3-hydroxydecanoyl-CoA in the intracellular. (S)-Hydroxydecanoyl-CoA hydro-lyase (EC 4.2.1.17, 4.2.1.74), encoded by KPN_01474 or KPN_02723 or KPN_04340.
- H(+) + NADH(2-) + 3-oxolauroyl-CoA ⇌ (S)-3-hydroxylauroyl-CoA + NAD(+) in the intracellular. (S)-3-hydroxydodecanoyl-CoA:NAD+ oxidoreductase (EC 1.1.1.211, 1.1.1.35), encoded by KPN_02723 or KPN_04340.
- H2O + trans-dodec-2-enoyl-CoA(4-) ⇌ (S)-3-hydroxylauroyl-CoA in the intracellular. (S)-3-Hydroxydodecanoyl-CoA hydro-lyase (EC 4.2.1.17, 4.2.1.74), encoded by KPN_01474 or KPN_02723 or KPN_04340.
- H(+) + NADH(2-) + 3-oxotetradecanoyl-CoA ⇌ (S)-3-hydroxytetradecanoyl-CoA + NAD(+) in the intracellular. (S)-3-Hydroxytetradecanoyl-CoA:NAD+ oxidoreductase (EC 1.1.1.211, 1.1.1.35), encoded by KPN_02723 or KPN_04340.
- H2O + trans-tetradec-2-enoyl-CoA ⇌ (S)-3-hydroxytetradecanoyl-CoA in the intracellular. (S)-3-Hydroxytetradecanoyl-CoA hydro-lyase (EC 4.2.1.17, 4.2.1.74), encoded by KPN_01474 or KPN_02723 or KPN_04340.
- H(+) + NADH(2-) + 3-oxopalmitoyl-CoA(4-) ⇌ NAD(+) + (S)-3-hydroxypalmitoyl-CoA in the intracellular. (S)-3-Hydroxyhexadecanoyl-CoA:NAD+ oxidoreductase (EC 1.1.1.211, 1.1.1.35), encoded by KPN_02723 or KPN_04340.
- H2O + (E)-hexadec-2-enoyl-CoA ⇌ (S)-3-hydroxypalmitoyl-CoA in the intracellular. (S)-3-Hydroxyhexadecanoyl-CoA hydro-lyase (EC 4.2.1.17, 4.2.1.74), encoded by KPN_01474 or KPN_02723 or KPN_04340.

Genes: KPN_01693, KPN_02055, KPN_03268, KPN_02724, KPN_04339, KPN_02723, KPN_04340, KPN_01474, KPN_01243, KPN_00415, KPN_00472, KPN_02322, KPN_00235